A KEGG organism pathway
Organism: Plasmodium falciparum HB3 (Eukaryotes > Protists > Alveolates > Apicomplexans)
Projected from a reference pathway through KEGG orthologs, so not all of it need apply to this organism.

## Reaction sequence 1
1. Pyruvate + Thiamin diphosphate => 2-(alpha-Hydroxyethyl)thiamine diphosphate. Pyruvate + Thiamin diphosphate <=> 2-(alpha-Hydroxyethyl)thiamine diphosphate + CO2 (R00014, EC 1.2.4.1). Catalysed by pyruvate dehydrogenase E1 component subunit alpha: PFHG_04361; pyruvate dehydrogenase E1 component subunit beta: PFHG_04074.
2. 2-(alpha-Hydroxyethyl)thiamine diphosphate + Enzyme N6-(lipoyl)lysine <=> [Dihydrolipoyllysine-residue acetyltransferase] S-acetyldihydrolipoyllysine + Thiamin diphosphate (R03270, EC 1.2.4.1). Catalysed by pyruvate dehydrogenase E1 component subunit alpha: PFHG_04361; pyruvate dehydrogenase E1 component subunit beta: PFHG_04074.
3. [Dihydrolipoyllysine-residue acetyltransferase] S-acetyldihydrolipoyllysine => Acetyl-CoA + Enzyme N6-(dihydrolipoyl)lysine. Acetyl-CoA + Enzyme N6-(dihydrolipoyl)lysine <=> CoA + [Dihydrolipoyllysine-residue acetyltransferase] S-acetyldihydrolipoyllysine (R02569, EC 2.3.1.12). Catalysed by pyruvate dehydrogenase E2 component (dihydrolipoyllysine-residue acetyltransferase): PFHG_01505.
  Alternative to steps 1-3: Pyruvate => Acetyl-CoA. Pyruvate + CoA + NAD+ <=> Acetyl-CoA + CO2 + NADH + H+ (R00209, EC 1.2.1.104). Catalysed by pyruvate dehydrogenase E1 component subunit alpha: PFHG_04361; pyruvate dehydrogenase E1 component subunit beta: PFHG_04074; dihydrolipoyl dehydrogenase: PFHG_01031; pyruvate dehydrogenase E2 component (dihydrolipoyllysine-residue acetyltransferase): PFHG_01505.
4. Enzyme N6-(dihydrolipoyl)lysine <=> Enzyme N6-(lipoyl)lysine. Enzyme N6-(dihydrolipoyl)lysine + NAD+ <=> Enzyme N6-(lipoyl)lysine + NADH + H+ (R07618, EC 1.8.1.4). Catalysed by dihydrolipoyl dehydrogenase: PFHG_01031.

## Reaction sequence 2 (genes listed for only part of it)
1. Octanoyl-[acp] => [Lipoyl-carrier protein E2]-N6-octanoyl-L-lysine. Octanoyl-[acp] + Lipoyl-carrier protein E2 <=> [Lipoyl-carrier protein E2]-N6-octanoyl-L-lysine + Acyl-carrier protein (R12427, EC 2.3.1.181). Catalysed by lipoyl-AMP:Nepsilon-lysine lipoyltransferase / lipoyl(octanoyl) transferase: PFHG_01365.
2. [Lipoyl-carrier protein E2]-N6-octanoyl-L-lysine => Enzyme N6-(dihydrolipoyl)lysine. [Lipoyl-carrier protein E2]-N6-octanoyl-L-lysine + [Fe-S] cluster scaffold protein carrying a [4Fe-4S]2+ cluster + 2 S-Adenosyl-L-methionine + 2 Reduced [2Fe-2S] ferredoxin + 8 H+ <=> Enzyme N6-(dihydrolipoyl)lysine + [Fe-S] cluster scaffold protein + 2 Hydrogen sulfide + 4 Fe2+ + 2 L-Methionine + 2 5'-Deoxyadenosine + 2 Oxidized [2Fe-2S] ferredoxin (R12423, EC 2.8.1.8). Catalysed by lipoyl synthase: PFHG_02389.
3. From the substrate of step 1: Octanoyl-[acp] => [Glycine cleavage system H]-N6-octanoyl-L-lysine. Reaction R12428. No gene is listed for this step.
4. [Glycine cleavage system H]-N6-octanoyl-L-lysine => Dihydrolipoylprotein. [Glycine cleavage system H]-N6-octanoyl-L-lysine + [Fe-S] cluster scaffold protein carrying a [4Fe-4S]2+ cluster + 2 S-Adenosyl-L-methionine + 2 Reduced [2Fe-2S] ferredoxin + 8 H+ <=> Dihydrolipoylprotein + [Fe-S] cluster scaffold protein + 2 Hydrogen sulfide + 4 Fe2+ + 2 L-Methionine + 2 5'-Deoxyadenosine + 2 Oxidized [2Fe-2S] ferredoxin (R12424, EC 2.8.1.8). Catalysed by lipoyl synthase: PFHG_02389.

## Reaction sequence 3 (genes listed for only part of it)
1. Glycine + Lipoylprotein => [Protein]-S8-aminomethyldihydrolipoyllysine + CO2. Reaction R03425. No gene is listed for this step.
2. [Protein]-S8-aminomethyldihydrolipoyllysine + Tetrahydrofolate <=> Dihydrolipoylprotein + 5,10-Methylenetetrahydrofolate + Ammonia (R04125, EC 2.1.2.10). Catalysed by glycine cleavage system T protein (aminomethyltransferase): PFHG_03549.
3. Dihydrolipoylprotein <=> Lipoylprotein. Dihydrolipoylprotein + NAD+ <=> Lipoylprotein + NADH + H+ (R03815, EC 1.8.1.4). Catalysed by dihydrolipoyl dehydrogenase: PFHG_01031.
4. From the substrate of step 2: Glycine + Tetrahydrofolate => Ammonia + 5,10-Methylenetetrahydrofolate. Glycine + Tetrahydrofolate + NAD+ <=> 5,10-Methylenetetrahydrofolate + Ammonia + CO2 + NADH + H+ (R01221, EC 1.4.1.27). Catalysed by dihydrolipoyl dehydrogenase: PFHG_01031; glycine cleavage system T protein (aminomethyltransferase): PFHG_03549; glycine cleavage system H protein: PFHG_04329.

## Further reactions
  Links Enzyme N6-(dihydrolipoyl)lysine + 2-Methylpropanoyl-CoA and [Dihydrolipoyllysine-residue (2-methylpropanoyl)transferase] S-(2-methylpropanoyl)dihydrolipoyllysine. 2-Methylpropanoyl-CoA + Enzyme N6-(dihydrolipoyl)lysine <=> CoA + [Dihydrolipoyllysine-residue (2-methylpropanoyl)transferase] S-(2-methylpropanoyl)dihydrolipoyllysine (R02662, EC 2.3.1.168). Catalysed by 2-oxoisovalerate dehydrogenase E2 component (dihydrolipoyl transacylase): PFHG_01039.
  Links Enzyme N6-(dihydrolipoyl)lysine + (S)-2-Methylbutanoyl-CoA and [Dihydrolipoyllysine-residue (2-methylpropanoyl)transferase] S-(2-methylbutanoyl)dihydrolipoyllysine. (S)-2-Methylbutanoyl-CoA + Enzyme N6-(dihydrolipoyl)lysine <=> CoA + [Dihydrolipoyllysine-residue (2-methylpropanoyl)transferase] S-(2-methylbutanoyl)dihydrolipoyllysine (R03174, EC 2.3.1.168). Catalysed by 2-oxoisovalerate dehydrogenase E2 component (dihydrolipoyl transacylase): PFHG_01039.
  Links Enzyme N6-(dihydrolipoyl)lysine + 3-Methylbutanoyl-CoA and [Dihydrolipoyllysine-residue (2-methylpropanoyl)transferase] S-(3-methylbutanoyl)dihydrolipoyllysine. 3-Methylbutanoyl-CoA + Enzyme N6-(dihydrolipoyl)lysine <=> CoA + [Dihydrolipoyllysine-residue (2-methylpropanoyl)transferase] S-(3-methylbutanoyl)dihydrolipoyllysine (R04097, EC 2.3.1.168). Catalysed by 2-oxoisovalerate dehydrogenase E2 component (dihydrolipoyl transacylase): PFHG_01039.
  2-Oxoglutarate + Thiamin diphosphate => 3-Carboxy-1-hydroxypropyl-ThPP. 2-Oxoglutarate + Thiamin diphosphate <=> 3-Carboxy-1-hydroxypropyl-ThPP + CO2 (R00621, EC 1.2.4.2). Catalysed by 2-oxoglutarate dehydrogenase E1 component: PFHG_02520.
  3-Carboxy-1-hydroxypropyl-ThPP + Enzyme N6-(lipoyl)lysine <=> [Dihydrolipoyllysine-residue succinyltransferase] S-succinyldihydrolipoyllysine + Thiamin diphosphate (R03316, EC 1.2.4.2). Catalysed by 2-oxoglutarate dehydrogenase E1 component: PFHG_02520.
  Links Thiamin diphosphate + 3-Methyl-2-oxobutanoic acid and 2-Methyl-1-hydroxypropyl-ThPP. 3-Methyl-2-oxobutanoic acid + Thiamin diphosphate <=> 2-Methyl-1-hydroxypropyl-ThPP + CO2 (R07599, EC 1.2.4.4). Catalysed by 2-oxoisovalerate dehydrogenase E1 component subunit alpha: PFHG_02354; 2-oxoisovalerate dehydrogenase E1 component subunit beta: PFHG_02753.
  Links 2-Methyl-1-hydroxypropyl-ThPP + Enzyme N6-(lipoyl)lysine and Thiamin diphosphate + [Dihydrolipoyllysine-residue (2-methylpropanoyl)transferase] S-(2-methylpropanoyl)dihydrolipoyllysine. 2-Methyl-1-hydroxypropyl-ThPP + Enzyme N6-(lipoyl)lysine <=> [Dihydrolipoyllysine-residue (2-methylpropanoyl)transferase] S-(2-methylpropanoyl)dihydrolipoyllysine + Thiamin diphosphate (R07600, EC 1.2.4.4). Catalysed by 2-oxoisovalerate dehydrogenase E1 component subunit alpha: PFHG_02354; 2-oxoisovalerate dehydrogenase E1 component subunit beta: PFHG_02753.
  Links Thiamin diphosphate + 4-Methyl-2-oxopentanoate and 3-Methyl-1-hydroxybutyl-ThPP. 4-Methyl-2-oxopentanoate + Thiamin diphosphate <=> 3-Methyl-1-hydroxybutyl-ThPP + CO2 (R07601, EC 1.2.4.4). Catalysed by 2-oxoisovalerate dehydrogenase E1 component subunit alpha: PFHG_02354; 2-oxoisovalerate dehydrogenase E1 component subunit beta: PFHG_02753.
  Links 3-Methyl-1-hydroxybutyl-ThPP + Enzyme N6-(lipoyl)lysine and Thiamin diphosphate + [Dihydrolipoyllysine-residue (2-methylpropanoyl)transferase] S-(3-methylbutanoyl)dihydrolipoyllysine. 3-Methyl-1-hydroxybutyl-ThPP + Enzyme N6-(lipoyl)lysine <=> [Dihydrolipoyllysine-residue (2-methylpropanoyl)transferase] S-(3-methylbutanoyl)dihydrolipoyllysine + Thiamin diphosphate (R07602, EC 1.2.4.4). Catalysed by 2-oxoisovalerate dehydrogenase E1 component subunit alpha: PFHG_02354; 2-oxoisovalerate dehydrogenase E1 component subunit beta: PFHG_02753.
  Links Thiamin diphosphate + (S)-3-Methyl-2-oxopentanoic acid and 2-Methyl-1-hydroxybutyl-ThPP. (S)-3-Methyl-2-oxopentanoic acid + Thiamin diphosphate <=> 2-Methyl-1-hydroxybutyl-ThPP + CO2 (R07603, EC 1.2.4.4). Catalysed by 2-oxoisovalerate dehydrogenase E1 component subunit alpha: PFHG_02354; 2-oxoisovalerate dehydrogenase E1 component subunit beta: PFHG_02753.
  Links 2-Methyl-1-hydroxybutyl-ThPP + Enzyme N6-(lipoyl)lysine and Thiamin diphosphate + [Dihydrolipoyllysine-residue (2-methylpropanoyl)transferase] S-(2-methylbutanoyl)dihydrolipoyllysine. 2-Methyl-1-hydroxybutyl-ThPP + Enzyme N6-(lipoyl)lysine <=> [Dihydrolipoyllysine-residue (2-methylpropanoyl)transferase] S-(2-methylbutanoyl)dihydrolipoyllysine + Thiamin diphosphate (R07604, EC 1.2.4.4). Catalysed by 2-oxoisovalerate dehydrogenase E1 component subunit alpha: PFHG_02354; 2-oxoisovalerate dehydrogenase E1 component subunit beta: PFHG_02753.
  [Dihydrolipoyllysine-residue succinyltransferase] S-glutaryldihydrolipoyllysine => Enzyme N6-(dihydrolipoyl)lysine + Glutaryl-CoA. Glutaryl-CoA + Enzyme N6-(dihydrolipoyl)lysine <=> CoA + [Dihydrolipoyllysine-residue succinyltransferase] S-glutaryldihydrolipoyllysine (R02571, EC 2.3.1.61). Catalysed by 2-oxoglutarate dehydrogenase E2 component (dihydrolipoamide succinyltransferase): PFHG_04508.
  [Dihydrolipoyllysine-residue succinyltransferase] S-succinyldihydrolipoyllysine => Succinyl-CoA + Enzyme N6-(dihydrolipoyl)lysine. Succinyl-CoA + Enzyme N6-(dihydrolipoyl)lysine <=> CoA + [Dihydrolipoyllysine-residue succinyltransferase] S-succinyldihydrolipoyllysine (R02570, EC 2.3.1.61). Catalysed by 2-oxoglutarate dehydrogenase E2 component (dihydrolipoamide succinyltransferase): PFHG_04508.
  (R)-Lipoate => Lipoyl-AMP. ATP + (R)-Lipoate <=> Diphosphate + Lipoyl-AMP (R07770, EC 6.3.1.20). Catalysed by lipoate---protein ligase: PFHG_04559.
  Octanoic acid => [Lipoyl-carrier protein E2]-N6-octanoyl-L-lysine. ATP + Octanoic acid + Lipoyl-carrier protein E2 <=> [Lipoyl-carrier protein E2]-N6-octanoyl-L-lysine + AMP + Diphosphate (R12429, EC 6.3.1.20). Catalysed by lipoate---protein ligase: PFHG_04559.
  (R)-Lipoate => Lipoylprotein. ATP + (R)-Lipoate + Glycine cleavage system H <=> Lipoylprotein + AMP + Diphosphate (R12433, EC 6.3.1.20). Catalysed by lipoate---protein ligase: PFHG_04559.
  Dihydrolipoate => Dihydrolipoyl-AMP. ATP + Dihydrolipoate <=> Dihydrolipoyl-AMP + Diphosphate (R12434). Catalysed by lipoate---protein ligase: PFHG_04559.
  Dihydrolipoyl-AMP => Enzyme N6-(lipoyl)lysine. Dihydrolipoyl-AMP + Lipoyl-carrier protein E2 <=> Enzyme N6-(lipoyl)lysine + AMP + 2 H+ (R12435). Catalysed by lipoyl-AMP:Nepsilon-lysine lipoyltransferase / lipoyl(octanoyl) transferase: PFHG_01365.
  (R)-Lipoate => Enzyme N6-(lipoyl)lysine. ATP + (R)-Lipoate + Lipoyl-carrier protein E2 <=> Enzyme N6-(lipoyl)lysine + AMP + Diphosphate (R12449, EC 6.3.1.20). Catalysed by lipoate---protein ligase: PFHG_04559.

Name of this pathway: Lipoic acid metabolism - Plasmodium falciparum HB3
KEGG pathway pfh00785
Class: Metabolism > Metabolism of cofactors and vitamins

## Modules complete in this genome
  Pyruvate oxidation, pyruvate => acetyl-CoA (M00307)
